Pathway: Microbial metabolism in diverse environments - Roseomonas sp. FDAARGOS_362 (part 2 of 2)
KEGG pathway ros01120
Organism: Roseomonas sp. FDAARGOS_362 (Prokaryotes > Bacteria > Alphaproteobacteria > Roseomonas)
Projected from a reference pathway through KEGG orthologs, so not all of it need apply to this organism.

Further reactions:
  D-Ribose 5-phosphate <=> 5-Phospho-alpha-D-ribose 1-diphosphate. ATP + D-Ribose 5-phosphate <=> AMP + 5-Phospho-alpha-D-ribose 1-diphosphate (R01049, EC 2.7.6.1). Catalysed by ribose-phosphate pyrophosphokinase: CTJ15_22160.
  D-Lysine <=> 6-Amino-2-oxohexanoate. D-Lysine + 2-Oxo acid <=> 6-Amino-2-oxohexanoate + D-Amino acid (R02851, EC 2.6.1.21). Catalysed by D-alanine transaminase: CTJ15_08980.
  L-Serine <=> O-Acetyl-L-serine. L-Serine + Acetyl-CoA <=> O-Acetyl-L-serine + CoA (R00586, EC 2.3.1.30). Catalysed by serine O-acetyltransferase: cysE (CTJ15_12135).
  Hydrogen sulfide + O-Acetyl-L-serine <=> Acetate + L-Cysteine. O-Acetyl-L-serine + Hydrogen sulfide <=> L-Cysteine + Acetate (R00897, EC 2.5.1.47). Catalysed by cysteine synthase: CTJ15_11295, cysK (CTJ15_13490), cysK (CTJ15_20125).
  L-Serine <=> 5,10-Methylenetetrahydromethanopterin. L-Serine + 5,6,7,8-Tetrahydromethanopterin <=> 5,10-Methylenetetrahydromethanopterin + Glycine + H2O (R09099, EC 2.1.2.1). Catalysed by glycine hydroxymethyltransferase: glyA.
  2-Phospho-D-glycerate <=> 3-Phospho-D-glycerate (R01518, EC 5.4.2.11, 5.4.2.12). Catalysed by 2,3-bisphosphoglycerate-independent phosphoglycerate mutase: CTJ15_20515; 2,3-bisphosphoglycerate-dependent phosphoglycerate mutase: CTJ15_22180.
  alpha-D-Glucose 6-phosphate <=> beta-D-Fructose 6-phosphate (R02740, EC 5.3.1.9). Catalysed by glucose-6-phosphate isomerase: CTJ15_14755.
  Homogentisate <=> 4-Maleylacetoacetate. Homogentisate + Oxygen <=> 4-Maleylacetoacetate (R02519, EC 1.13.11.5). Catalysed by homogentisate 1,2-dioxygenase: CTJ15_14085.
  4-Maleylacetoacetate <=> 4-Fumarylacetoacetate (R03181, EC 5.2.1.2). Catalysed by maleylacetoacetate isomerase: maiA (CTJ15_14075).
  Benzene-1,2,4-triol <=> 2-Maleylacetate. Benzene-1,2,4-triol + Oxygen <=> 2-Maleylacetate (R03891, EC 1.13.11.37). Catalysed by hydroxyquinol 1,2-dioxygenase: CTJ15_00580.
  Benzene-1,2,4-triol <=> 3-Hydroxy-cis,cis-muconate. Benzene-1,2,4-triol + Oxygen <=> 3-Hydroxy-cis,cis-muconate (R04061, EC 1.13.11.37). Catalysed by hydroxyquinol 1,2-dioxygenase: CTJ15_00580.
  3-Fumarylpyruvate <=> Fumarate + Pyruvate. 3-Fumarylpyruvate + H2O <=> Fumarate + Pyruvate (R01085, EC 3.7.1.20). Catalysed by fumarylpyruvate hydrolase: CTJ15_20095.
  Phenol <=> Catechol. Phenol + Oxygen + NADPH + H+ <=> Catechol + NADP+ + H2O (R00815, EC 1.14.13.7). Catalysed by phenol 2-monooxygenase (NADPH): CTJ15_00760.
  3,4-Dihydroxybenzoate <=> 3-Carboxy-cis,cis-muconate. 3,4-Dihydroxybenzoate + Oxygen <=> 3-Carboxy-cis,cis-muconate (R01631, EC 1.13.11.3). Catalysed by protocatechuate 3,4-dioxygenase, alpha subunit: pcaG (CTJ15_14240); protocatechuate 3,4-dioxygenase, beta subunit: pcaH (CTJ15_14245).
  Formate <=> CO2. Formate + NAD+ <=> H+ + CO2 + NADH (R00519, EC 1.17.1.9). Catalysed by formate dehydrogenase major subunit: fdnG (CTJ15_00805); formate dehydrogenase iron-sulfur subunit: fdxH (CTJ15_00800); formate dehydrogenase subunit gamma: CTJ15_00795.
  4-Hydroxybenzoate <=> 3,4-Dihydroxybenzoate. 4-Hydroxybenzoate + Oxygen + NADPH + H+ <=> 3,4-Dihydroxybenzoate + NADP+ + H2O (R01298, EC 1.14.13.2). Catalysed by p-hydroxybenzoate 3-monooxygenase: pobA (CTJ15_15835).
  S-(Hydroxymethyl)glutathione <=> S-Formylglutathione. S-(Hydroxymethyl)glutathione + NAD+ <=> S-Formylglutathione + NADH + H+ (R06983, EC 1.1.1.284). Catalysed by S-(hydroxymethyl)glutathione dehydrogenase / alcohol dehydrogenase: CTJ15_10805.
  S-Formylglutathione <=> Formate. S-Formylglutathione + H2O <=> Formate + Glutathione (R00527, EC 3.1.2.12). Catalysed by S-formylglutathione hydrolase: fghA (CTJ15_10810).
  3-Cresol <=> 2,3-Dihydroxytoluene. 3-Cresol + Oxygen + NADPH + H+ <=> 2,3-Dihydroxytoluene + NADP+ + H2O (R03566, EC 1.14.13.7). Catalysed by phenol 2-monooxygenase (NADPH): CTJ15_00760.
  D-Gluconic acid <=> 2-Keto-D-gluconic acid. D-Gluconic acid + FAD <=> 2-Keto-D-gluconic acid + FADH2 (R01741, EC 1.1.99.3). Catalysed by gluconate 2-dehydrogenase alpha chain: CTJ15_11910, CTJ15_18910; gluconate 2-dehydrogenase gamma chain: CTJ15_11915, CTJ15_18905.
  2-Dehydro-3-deoxy-D-gluconate <=> (4S)-4,6-Dihydroxy-2,5-dioxohexanoate. 2-Dehydro-3-deoxy-D-gluconate + NAD+ <=> (4S)-4,6-Dihydroxy-2,5-dioxohexanoate + NADH + H+ (R01542, EC 1.1.1.127). Catalysed by 2-dehydro-3-deoxy-D-gluconate 5-dehydrogenase: CTJ15_22770.
  L-Aspartate 4-semialdehyde <=> (2S,4S)-4-Hydroxy-2,3,4,5-tetrahydrodipicolinate. L-Aspartate 4-semialdehyde + Pyruvate <=> (2S,4S)-4-Hydroxy-2,3,4,5-tetrahydrodipicolinate + H2O (R10147, EC 4.3.3.7). Catalysed by 4-hydroxy-tetrahydrodipicolinate synthase: CTJ15_00700, CTJ15_01150, CTJ15_01595, CTJ15_01745, dapA (CTJ15_08330), CTJ15_08495, CTJ15_11345, CTJ15_20730.
  Pimeloyl-CoA <=> 6-Carboxyhex-2-enoyl-CoA. Pimeloyl-CoA + NAD+ <=> 6-Carboxyhex-2-enoyl-CoA + NADH + H+ (R05311, EC 1.3.1.62). Catalysed by pimeloyl-CoA dehydrogenase large subunit: CTJ15_01190; pimeloyl-CoA dehydrogenase small subunit: CTJ15_01185.
  3-Hydroxypimeloyl-CoA <=> 3-Oxopimeloyl-CoA. 3-Hydroxypimeloyl-CoA + NAD+ <=> 3-Oxopimeloyl-CoA + NADH + H+ (R05305, EC 1.1.1.35). Catalysed by 3-hydroxyacyl-CoA dehydrogenase: CTJ15_01205, CTJ15_02315, CTJ15_18225.
  3-Oxopimeloyl-CoA <=> Glutaryl-CoA. 3-Oxopimeloyl-CoA + CoA <=> Glutaryl-CoA + Acetyl-CoA (R05586, EC 2.3.1.16). Catalysed by acetyl-CoA acyltransferase: CTJ15_01195, CTJ15_02310, CTJ15_18230.
  Xanthine <=> Urate. Xanthine + NAD+ + H2O <=> Urate + NADH + H+ (R02103, EC 1.17.1.4). Catalysed by xanthine dehydrogenase YagR molybdenum-binding subunit: CTJ15_15230, CTJ15_18355; xanthine dehydrogenase YagS FAD-binding subunit: CTJ15_15225, CTJ15_18350; xanthine dehydrogenase small subunit: CTJ15_20435; xanthine dehydrogenase large subunit: xdhB (CTJ15_20430); xanthine dehydrogenase YagT iron-sulfur-binding subunit: CTJ15_15220, CTJ15_18345.
  5-Hydroxyisourate <=> 5-Hydroxy-2-oxo-4-ureido-2,5-dihydro-1H-imidazole-5-carboxylate. 5-Hydroxyisourate + H2O <=> 5-Hydroxy-2-oxo-4-ureido-2,5-dihydro-1H-imidazole-5-carboxylate (R06601, EC 3.5.2.17). Catalysed by 5-hydroxyisourate hydrolase: uraH (CTJ15_23390).
  (S)-Allantoin <=> Allantoate. (S)-Allantoin + H2O <=> Allantoate (R02425, EC 3.5.2.5). Catalysed by allantoinase: CTJ15_11215; allantoinase: CTJ15_06245.
  Urea <=> HCO3- + Ammonia. Urea + 2 H2O <=> HCO3- + 2 Ammonia (R13420, EC 3.5.1.5). Catalysed by urease subunit alpha: ureC (CTJ15_14865); urease subunit beta: CTJ15_14870; urease subunit gamma: CTJ15_14875.
  Ammonia <=> L-Glutamine. ATP + L-Glutamate + Ammonia <=> ADP + Orthophosphate + L-Glutamine (R00253, EC 6.3.1.2). Catalysed by glutamine synthetase: glnA (CTJ15_10670).
  Allantoate <=> (S)-Ureidoglycine. Allantoate + H2O <=> (S)-Ureidoglycine + Ammonia + CO2 (R02423, EC 3.5.3.9). Catalysed by allantoate deiminase: CTJ15_00070.
  (S)-Allantoin <=> (R)(-)-Allantoin (R03925, EC 5.1.99.3). Catalysed by allantoin racemase: CTJ15_19020, CTJ15_23360.
  Urate <=> 5-Hydroxyisourate. Urate + NADH + H+ + Oxygen <=> 5-Hydroxyisourate + NAD+ + H2O (R09514, EC 1.14.13.113). Catalysed by FAD-dependent urate hydroxylase: CTJ15_15935, CTJ15_19325, CTJ15_23385.
  Acrylic acid <=> Acrylamide. Acrylic acid + Ammonia <=> Acrylamide + H2O (R05551, EC 3.5.1.4). Catalysed by amidase: CTJ15_11535, CTJ15_11545, CTJ15_18215.
  Acrylamide <=> Acrylonitrile. Acrylamide <=> Acrylonitrile + H2O (R05379, EC 4.2.1.84). Catalysed by nitrile hydratase subunit alpha: CTJ15_04900; nitrile hydratase subunit beta: CTJ15_04890, CTJ15_04895.
  3'-Phosphoadenylyl sulfate <=> Adenylyl sulfate. 3'-Phosphoadenylyl sulfate + H2O <=> Adenylyl sulfate + Orthophosphate (R00508, EC 3.1.3.7). Catalysed by 3'(2'), 5'-bisphosphate nucleotidase: cysQ (CTJ15_12865).
  O-Succinyl-L-homoserine + Hydrogen sulfide <=> L-Homocysteine + Succinate (R01288, EC 2.5.1.-). Catalysed by O-succinylhomoserine sulfhydrylase: metZ (CTJ15_12610).
  3-Oxoadipate <=> 2-Maleylacetate. 3-Oxoadipate + NAD+ <=> 2-Maleylacetate + NADH + H+ (R02988, EC 1.3.1.32). Catalysed by maleylacetate reductase: CTJ15_00575.
  3-Oxoadipate <=> 2-Maleylacetate. 3-Oxoadipate + NADP+ <=> 2-Maleylacetate + NADPH + H+ (R02989, EC 1.3.1.32). Catalysed by maleylacetate reductase: CTJ15_00575.
  3-Oxoadipate <=> 3-Oxoadipyl-CoA. Succinyl-CoA + 3-Oxoadipate <=> Succinate + 3-Oxoadipyl-CoA (R02990, EC 2.8.3.6). Catalysed by 3-oxoadipate CoA-transferase, alpha subunit: CTJ15_17215; 3-oxoadipate CoA-transferase, beta subunit: CTJ15_17210.
  Thiosulfate <=> Sulfite. Thiosulfate + Cyanide ion <=> Sulfite + Thiocyanate (R01931, EC 2.8.1.1). Catalysed by thiosulfate/3-mercaptopyruvate sulfurtransferase: sseA (CTJ15_06765).
  Parapyruvate <=> Pyruvate. Parapyruvate <=> 2 Pyruvate (R00008, EC 4.1.3.17). Catalysed by 4-hydroxy-4-methyl-2-oxoglutarate aldolase: ligK (CTJ15_00845), CTJ15_22880.
  D-Glucose 1-phosphate <=> UDP-glucose. UTP + D-Glucose 1-phosphate <=> Diphosphate + UDP-glucose (R00289, EC 2.7.7.9). Catalysed by UTP--glucose-1-phosphate uridylyltransferase: galU (CTJ15_11855).
  UDP-glucose <=> UDP-glucuronate. UDP-glucose + H2O + 2 NAD+ <=> UDP-glucuronate + 2 NADH + 2 H+ (R00286, EC 1.1.1.22). Catalysed by UDPglucose 6-dehydrogenase: CTJ15_11860.
  4-Carboxy-4-hydroxy-2-oxoadipate <=> Pyruvate + Oxaloacetate. 4-Carboxy-4-hydroxy-2-oxoadipate <=> Oxaloacetate + Pyruvate (R00350, EC 4.1.3.17). Catalysed by 4-hydroxy-4-methyl-2-oxoglutarate aldolase: ligK, CTJ15_22880.
  O-Phospho-L-serine <=> L-Serine. O-Phospho-L-serine + H2O <=> L-Serine + Orthophosphate (R00582, EC 3.1.3.3). Catalysed by phosphoserine phosphatase: serB (CTJ15_12005).
  (R)-Lactate <=> Pyruvate. (R)-Lactate + NAD+ <=> Pyruvate + NADH + H+ (R00704, EC 1.1.1.28). Catalysed by D-lactate dehydrogenase: CTJ15_16055.
  Ethanol <=> Acetaldehyde. Ethanol + NADP+ <=> Acetaldehyde + NADPH + H+ (R00746, EC 1.1.1.2). Catalysed by alcohol dehydrogenase (NADP+): CTJ15_20625.
  Ethanol <=> Acetaldehyde. Ethanol + NAD+ <=> Acetaldehyde + NADH + H+ (R00754, EC 1.1.1.1). Catalysed by S-(hydroxymethyl)glutathione dehydrogenase / alcohol dehydrogenase: CTJ15_10805; alcohol dehydrogenase, propanol-preferring: CTJ15_19115.
  D-Fructose 1-phosphate <=> Glycerone phosphate. D-Fructose 1-phosphate <=> Glycerone phosphate + D-Glyceraldehyde (R02568, EC 4.1.2.13). Catalysed by fructose-bisphosphate aldolase, class II: CTJ15_16205; fructose-bisphosphate aldolase, class I: CTJ15_06495.
  alpha-D-Glucose <=> beta-D-Glucose (R01602, EC 5.1.3.3). Catalysed by aldose 1-epimerase: CTJ15_15560.
  beta-D-Glucose <=> D-Glucono-1,5-lactone. beta-D-Glucose + NAD+ <=> D-Glucono-1,5-lactone + NADH + H+ (R01520, EC 1.1.1.47). Catalysed by glucose 1-dehydrogenase: CTJ15_21665.
  D-Glucono-1,5-lactone <=> D-Gluconic acid. D-Glucono-1,5-lactone + H2O <=> D-Gluconic acid (R01519, EC 3.1.1.17). Catalysed by gluconolactonase: CTJ15_00710, CTJ15_11350, CTJ15_15625.
  beta-D-Glucose <=> D-Glucono-1,5-lactone. beta-D-Glucose + NADP+ <=> D-Glucono-1,5-lactone + NADPH + H+ (R01521, EC 1.1.1.47). Catalysed by glucose 1-dehydrogenase: CTJ15_21665.
  beta-D-Glucose <=> beta-D-Glucose 6-phosphate. ATP + beta-D-Glucose <=> ADP + beta-D-Glucose 6-phosphate (R01600, EC 2.7.1.2). Catalysed by glucokinase: glk (CTJ15_20975).
  alpha-D-Glucose <=> alpha-D-Glucose 6-phosphate. ATP + alpha-D-Glucose <=> ADP + alpha-D-Glucose 6-phosphate (R01786, EC 2.7.1.2). Catalysed by glucokinase: glk.
  Benzoyl phosphate <=> Benzoate. Benzoyl phosphate + H2O <=> Benzoate + Orthophosphate (R01421, EC 3.6.1.7). Catalysed by acylphosphatase: CTJ15_11770.
  Pyridoxamine <=> Pyridoxal. Pyridoxamine + H2O + Oxygen <=> Pyridoxal + Ammonia + Hydrogen peroxide (R01710, EC 1.4.3.5). Catalysed by pyridoxamine 5'-phosphate oxidase: CTJ15_09565, pdxH (CTJ15_10105).
  Pyridoxine <=> Pyridoxal. Pyridoxine + Oxygen <=> Pyridoxal + Hydrogen peroxide (R01711, EC 1.4.3.5). Catalysed by pyridoxamine 5'-phosphate oxidase: CTJ15_09565, pdxH.
  L-Homoserine <=> O-Phospho-L-homoserine. ATP + L-Homoserine <=> ADP + O-Phospho-L-homoserine (R01771, EC 2.7.1.39). Catalysed by homoserine kinase type II: CTJ15_21450.
  O-Phospho-L-homoserine <=> L-Threonine. O-Phospho-L-homoserine + H2O <=> L-Threonine + Orthophosphate (R01466, EC 4.2.3.1). Catalysed by threonine synthase: CTJ15_05490, CTJ15_15640.
  L-Threonine <=> Glycine. L-Threonine <=> Glycine + Acetaldehyde (R00751, EC 4.1.2.48). Catalysed by threonine aldolase: CTJ15_08470.
  L-Homoserine <=> L-Aspartate 4-semialdehyde. L-Homoserine + NAD+ <=> L-Aspartate 4-semialdehyde + NADH + H+ (R01773, EC 1.1.1.3). Catalysed by homoserine dehydrogenase: CTJ15_10460.
  L-Homoserine <=> L-Aspartate 4-semialdehyde. L-Homoserine + NADP+ <=> L-Aspartate 4-semialdehyde + NADPH + H+ (R01775, EC 1.1.1.3). Catalysed by homoserine dehydrogenase: CTJ15_10460.
  L-Homoserine <=> O-Succinyl-L-homoserine. Succinyl-CoA + L-Homoserine <=> CoA + O-Succinyl-L-homoserine (R01777, EC 2.3.1.46). Catalysed by homoserine O-acetyltransferase/O-succinyltransferase: CTJ15_15310, CTJ15_17970, CTJ15_22845.
  L-Rhamnose <=> L-Rhamnulose (R02437, EC 5.3.1.14). Catalysed by L-rhamnose isomerase / sugar isomerase: rhaI (CTJ15_14485).
  (S)-Lactate <=> Pyruvate. (S)-Lactate + NAD+ <=> Pyruvate + NADH + H+ (R00703, EC 1.1.1.27). Catalysed by L-lactate dehydrogenase: CTJ15_14300.
  L-Rhamnofuranose <=> L-Rhamnono-1,4-lactone. L-Rhamnofuranose + NAD+ <=> L-Rhamnono-1,4-lactone + NADH + H+ (R03942, EC 1.1.1.173). Catalysed by L-rhamnose 1-dehydrogenase: CTJ15_21290.
  2,4-Diketo-3-deoxy-L-fuconate <=> (S)-Lactate. 2,4-Diketo-3-deoxy-L-fuconate + H2O <=> (S)-Lactate + Pyruvate (R10691, EC 3.7.1.26). Catalysed by 2,4-didehydro-3-deoxy-L-rhamnonate hydrolase: CTJ15_14950.
  epsilon-Caprolactone <=> 6-Hydroxyhexanoic acid. epsilon-Caprolactone + H2O <=> 6-Hydroxyhexanoic acid (R03751, EC 3.1.1.17). Catalysed by gluconolactonase: CTJ15_00710, CTJ15_11350, CTJ15_15625.
  N-Succinyl-LL-2,6-diaminoheptanedioate <=> LL-2,6-Diaminoheptanedioate. N-Succinyl-LL-2,6-diaminoheptanedioate + H2O <=> Succinate + LL-2,6-Diaminoheptanedioate (R02734, EC 3.5.1.18). Catalysed by succinyl-diaminopimelate desuccinylase: CTJ15_00075, CTJ15_10320.
  LL-2,6-Diaminoheptanedioate <=> meso-2,6-Diaminoheptanedioate (R02735, EC 5.1.1.7). Catalysed by diaminopimelate epimerase: CTJ15_17565.
  meso-2,6-Diaminoheptanedioate <=> L-Lysine. meso-2,6-Diaminoheptanedioate <=> L-Lysine + CO2 (R00451, EC 4.1.1.20). Catalysed by diaminopimelate decarboxylase: lysA (CTJ15_19435).
  Vanillate <=> 3,4-Dihydroxybenzoate. Vanillate + Oxygen + NADH + H+ <=> 3,4-Dihydroxybenzoate + NAD+ + H2O + Formaldehyde (R05274, EC 1.14.13.82). Catalysed by vanillate monooxygenase: CTJ15_00925; vanillate monooxygenase ferredoxin subunit: CTJ15_00510, CTJ15_00935.
  D-Fructose <=> D-Fructose 1-phosphate. Protein N(pi)-phospho-L-histidine + D-Fructose <=> Protein histidine + D-Fructose 1-phosphate (R03232, EC 2.7.1.202). Catalysed by fructose PTS system EIIBC or EIIC component: CTJ15_21385.
  2-Carboxy-2,5-dihydro-5-oxofuran-2-acetate <=> 3-Carboxy-cis,cis-muconate (R03307, EC 5.5.1.2). Catalysed by 3-carboxy-cis,cis-muconate cycloisomerase: pcaB (CTJ15_17220).
  2-Carboxy-2,5-dihydro-5-oxofuran-2-acetate <=> 2-Oxo-2,3-dihydrofuran-5-acetate. 2-Carboxy-2,5-dihydro-5-oxofuran-2-acetate <=> 2-Oxo-2,3-dihydrofuran-5-acetate + CO2 (R03470, EC 4.1.1.44). Catalysed by 4-carboxymuconolactone decarboxylase: CTJ15_01490, CTJ15_19740; 3-oxoadipate enol-lactonase / 4-carboxymuconolactone decarboxylase: pcaC.
  D-Allose 6-phosphate <=> D-Allulose 6-phosphate (R09030, EC 5.3.1.6). Catalysed by ribose 5-phosphate isomerase B: rpiB.
  3-Hydroxy-3-(4-methylpent-3-en-1-yl)glutaryl-CoA <=> 7-Methyl-3-oxo-6-octenoyl-CoA. 3-Hydroxy-3-(4-methylpent-3-en-1-yl)glutaryl-CoA <=> 7-Methyl-3-oxo-6-octenoyl-CoA + Acetate (R08090, EC 4.1.3.4). Catalysed by hydroxymethylglutaryl-CoA lyase: CTJ15_15095.
  7-Methyl-3-oxo-6-octenoyl-CoA <=> 5-Methylhex-4-enoyl-CoA + Acetyl-CoA. 7-Methyl-3-oxo-6-octenoyl-CoA + CoA <=> 5-Methylhex-4-enoyl-CoA + Acetyl-CoA (R08091, EC 2.3.1.16). Catalysed by acetyl-CoA acyltransferase: CTJ15_01195, CTJ15_02310, CTJ15_18230.
  (2E)-5-Methylhexa-2,4-dienoyl-CoA <=> 3-Hydroxy-5-methylhex-4-enoyl-CoA. (2E)-5-Methylhexa-2,4-dienoyl-CoA + H2O <=> 3-Hydroxy-5-methylhex-4-enoyl-CoA (R08093, EC 4.2.1.17). Catalysed by enoyl-CoA hydratase: CTJ15_05275.
  5-Methyl-3-oxo-4-hexenoyl-CoA <=> 3-Methylcrotonyl-CoA. 5-Methyl-3-oxo-4-hexenoyl-CoA + CoA <=> 3-Methylcrotonyl-CoA + Acetyl-CoA (R08095, EC 2.3.1.16). Catalysed by acetyl-CoA acyltransferase: CTJ15_01195, CTJ15_02310, CTJ15_18230.
  4-Hydroxyphenylglyoxylate <=> 4-Hydroxybenzaldehyde. 4-Hydroxyphenylglyoxylate <=> 4-Hydroxybenzaldehyde + CO2 (R02672, EC 4.1.1.7). Catalysed by benzoylformate decarboxylase: CTJ15_17635.
  2-Chloromaleylacetate <=> 2-Maleylacetate. 2-Chloromaleylacetate + NADH <=> 2-Maleylacetate + NAD+ + Cl- (R05355, EC 1.3.1.32). Catalysed by maleylacetate reductase: CTJ15_00575.
  2-Aminoethylphosphonate <=> Phosphonoacetaldehyde. 2-Aminoethylphosphonate + Pyruvate <=> Phosphonoacetaldehyde + L-Alanine (R04152, EC 2.6.1.37). Catalysed by 2-aminoethylphosphonate-pyruvate transaminase: CTJ15_07655, CTJ15_13080.
  O-Phospho-L-serine <=> 3-Phosphonooxypyruvate. O-Phospho-L-serine + 2-Oxoglutarate <=> 3-Phosphonooxypyruvate + L-Glutamate (R04173, EC 2.6.1.52). Catalysed by phosphoserine aminotransferase: CTJ15_06645.
  2,3,4,5-Tetrahydrodipicolinate <=> (2S,4S)-4-Hydroxy-2,3,4,5-tetrahydrodipicolinate. 2,3,4,5-Tetrahydrodipicolinate + NAD+ + H2O <=> (2S,4S)-4-Hydroxy-2,3,4,5-tetrahydrodipicolinate + NADH + H+ (R04198, EC 1.17.1.8). Catalysed by 4-hydroxy-tetrahydrodipicolinate reductase: CTJ15_16955.
  2,3,4,5-Tetrahydrodipicolinate <=> (2S,4S)-4-Hydroxy-2,3,4,5-tetrahydrodipicolinate. 2,3,4,5-Tetrahydrodipicolinate + NADP+ + H2O <=> (2S,4S)-4-Hydroxy-2,3,4,5-tetrahydrodipicolinate + NADPH + H+ (R04199, EC 1.17.1.8). Catalysed by 4-hydroxy-tetrahydrodipicolinate reductase: CTJ15_16955.
  3-Chloro-cis,cis-muconate <=> Protoanemonin. 3-Chloro-cis,cis-muconate <=> Protoanemonin + Hydrochloric acid + CO2 (R05390, EC 5.5.1.1). Catalysed by muconate cycloisomerase: CTJ15_11485.
  Protoanemonin <=> cis-Acetylacrylate. Protoanemonin + H2O <=> cis-Acetylacrylate (R05510, EC 3.1.1.45). Catalysed by carboxymethylenebutenolidase: CTJ15_06805, CTJ15_12920, CTJ15_21890.
  2-Pyrone-4,6-dicarboxylate <=> (1E)-4-Oxobut-1-ene-1,2,4-tricarboxylate. 2-Pyrone-4,6-dicarboxylate + H2O <=> (1E)-4-Oxobut-1-ene-1,2,4-tricarboxylate (R04277, EC 3.1.1.57). Catalysed by 2-pyrone-4,6-dicarboxylate lactonase: CTJ15_00865.
  2-Bromomaleylacetate <=> 2-Maleylacetate. 2-Bromomaleylacetate + NADH + H+ <=> 2-Maleylacetate + NAD+ + Bromide (R07781, EC 1.3.1.32). Catalysed by maleylacetate reductase: CTJ15_00575.
  2,3,4,5-Tetrahydrodipicolinate <=> N-Succinyl-2-L-amino-6-oxoheptanedioate. Succinyl-CoA + 2,3,4,5-Tetrahydrodipicolinate + H2O <=> CoA + N-Succinyl-2-L-amino-6-oxoheptanedioate (R04365, EC 2.3.1.117). Catalysed by 2,3,4,5-tetrahydropyridine-2,6-dicarboxylate N-succinyltransferase: dapD (CTJ15_10325).
  N-Succinyl-LL-2,6-diaminoheptanedioate <=> N-Succinyl-2-L-amino-6-oxoheptanedioate. N-Succinyl-LL-2,6-diaminoheptanedioate + 2-Oxoglutarate <=> N-Succinyl-2-L-amino-6-oxoheptanedioate + L-Glutamate (R04475, EC 2.6.1.17). Catalysed by acetylornithine/N-succinyldiaminopimelate aminotransferase: CTJ15_12640; N-succinyldiaminopimelate aminotransferase: CTJ15_10660.
  4-Carboxy-4-hydroxy-2-oxoadipate <=> (1E,3E)-4-Hydroxybuta-1,3-diene-1,2,4-tricarboxylate. 4-Carboxy-4-hydroxy-2-oxoadipate <=> (1E)-4-Oxobut-1-ene-1,2,4-tricarboxylate + H2O (R04478, EC 4.2.1.83). Catalysed by 4-oxalmesaconate hydratase: CTJ15_15210.
  cis-4-Carboxymethylenebut-2-en-4-olide <=> 2-Maleylacetate. cis-4-Carboxymethylenebut-2-en-4-olide + H2O <=> 2-Maleylacetate (R03893, EC 3.1.1.45). Catalysed by carboxymethylenebutenolidase: CTJ15_06805, CTJ15_12920, CTJ15_21890.
  Chloroacetaldehyde <=> Chloroacetic acid. Chloroacetaldehyde + NAD+ + H2O <=> Chloroacetic acid + NADH + H+ (R05286, EC 1.2.1.3). Catalysed by aldehyde dehydrogenase (NAD+): CTJ15_14995.
  Chloroacetic acid <=> Glycolate. Chloroacetic acid + H2O <=> Glycolate + Hydrochloric acid (R05287, EC 3.8.1.2, 3.8.1.3). Catalysed by 2-haloacid dehalogenase: CTJ15_01475, CTJ15_08120, CTJ15_16990; haloacetate dehalogenase: CTJ15_12050.
  4-Methylmuconolactone <=> 3-Methyl-cis,cis-hexadienedioate (R05300, EC 5.5.1.1). Catalysed by muconate cycloisomerase: CTJ15_11485.
  trans-3-Chloro-2-propene-1-ol <=> trans-3-Chloroallyl aldehyde. trans-3-Chloro-2-propene-1-ol + NAD+ <=> trans-3-Chloroallyl aldehyde + NADH + H+ (R05233, EC 1.1.1.1). Catalysed by S-(hydroxymethyl)glutathione dehydrogenase / alcohol dehydrogenase: CTJ15_10805; alcohol dehydrogenase, propanol-preferring: CTJ15_19115.
  trans-3-Chloroallyl aldehyde <=> trans-3-Chloroacrylic acid. trans-3-Chloroallyl aldehyde + H2O <=> trans-3-Chloroacrylic acid + 2 H+ (R05237, EC 1.2.1.3). Catalysed by aldehyde dehydrogenase (NAD+): CTJ15_14995.
  cis-3-Chloro-2-propene-1-ol <=> cis-3-Chloroallyl aldehyde. cis-3-Chloro-2-propene-1-ol + NAD+ <=> cis-3-Chloroallyl aldehyde + NADH + H+ (R05234, EC 1.1.1.1). Catalysed by S-(hydroxymethyl)glutathione dehydrogenase / alcohol dehydrogenase: CTJ15_10805; alcohol dehydrogenase, propanol-preferring: CTJ15_19115.
  cis-3-Chloroallyl aldehyde <=> cis-3-Chloroacrylic acid. cis-3-Chloroallyl aldehyde + H2O <=> cis-3-Chloroacrylic acid + 2 H+ (R05238, EC 1.2.1.3). Catalysed by aldehyde dehydrogenase (NAD+): CTJ15_14995.
  4-Hydroxyphthalate <=> 3-Hydroxybenzoate. 4-Hydroxyphthalate <=> 3-Hydroxybenzoate + CO2 (R05375, EC 4.1.1.55). Catalysed by 4,5-dihydroxyphthalate decarboxylase: CTJ15_00850.
  Benzoylacetyl-CoA <=> Benzoyl-CoA. Benzoylacetyl-CoA + CoA <=> Benzoyl-CoA + Acetyl-CoA (R05506, EC 2.3.1.16). Catalysed by acetyl-CoA acyltransferase: CTJ15_01195, CTJ15_02310, CTJ15_18230.
  3-(3-Hydroxyphenyl)propanoic acid <=> 3-(2,3-Dihydroxyphenyl)propanoate. 3-(3-Hydroxyphenyl)propanoic acid + Oxygen + NADH + H+ <=> 3-(2,3-Dihydroxyphenyl)propanoate + H2O + NAD+ (R06786, EC 1.14.13.127). Catalysed by 3-(3-hydroxy-phenyl)propionate hydroxylase: CTJ15_14105.
  cis-2-Chloro-4-carboxymethylenebut-2-en-1,4-olide <=> 2-Chloromaleylacetate. cis-2-Chloro-4-carboxymethylenebut-2-en-1,4-olide + H2O <=> 2-Chloromaleylacetate (R05511, EC 3.1.1.45). Catalysed by carboxymethylenebutenolidase: CTJ15_06805, CTJ15_12920, CTJ15_21890.
  trans-4-Carboxymethylenebut-2-en-4-olide <=> 2-Maleylacetate. trans-4-Carboxymethylenebut-2-en-4-olide + H2O <=> 2-Maleylacetate (R06838, EC 3.1.1.45). Catalysed by carboxymethylenebutenolidase: CTJ15_06805, CTJ15_12920, CTJ15_21890.
  D-Mannonate <=> 2-Dehydro-3-deoxy-D-gluconate. D-Mannonate <=> 2-Dehydro-3-deoxy-D-gluconate + H2O (R05606, EC 4.2.1.8). Catalysed by mannonate dehydratase: CTJ15_14445.
  Ferulate <=> Feruloyl-CoA. Ferulate + CoA + ATP <=> Feruloyl-CoA + Products of ATP breakdown (R05744, EC 6.2.1.34). Catalysed by trans-feruloyl-CoA synthase: CTJ15_00095.
  2,5-Dichloro-carboxymethylenebut-2-en-4-olide <=> 2,5-Dichloro-4-oxohex-2-enedioate. 2,5-Dichloro-carboxymethylenebut-2-en-4-olide + H2O <=> 2,5-Dichloro-4-oxohex-2-enedioate (R06835, EC 3.1.1.45). Catalysed by carboxymethylenebutenolidase: CTJ15_06805, CTJ15_12920, CTJ15_21890.
  2,5-Dichloro-4-oxohex-2-enedioate <=> 2-Chloro-3-oxoadipate. 2,5-Dichloro-4-oxohex-2-enedioate + 2 NADH + 2 H+ <=> 2-Chloro-3-oxoadipate + Hydrochloric acid + 2 NAD+ (R06848, EC 1.3.1.32). Catalysed by maleylacetate reductase: CTJ15_00575.
  1-Hydroxymethylnaphthalene <=> 1-Naphthaldehyde. 1-Hydroxymethylnaphthalene + NAD+ <=> 1-Naphthaldehyde + NADH + H+ (R06917, EC 1.1.1.1). Catalysed by S-(hydroxymethyl)glutathione dehydrogenase / alcohol dehydrogenase: CTJ15_10805; alcohol dehydrogenase, propanol-preferring: CTJ15_19115.
  (2-Naphthyl)methanol <=> 2-Naphthaldehyde. (2-Naphthyl)methanol + NAD+ <=> 2-Naphthaldehyde + NADH + H+ (R06927, EC 1.1.1.1). Catalysed by S-(hydroxymethyl)glutathione dehydrogenase / alcohol dehydrogenase: CTJ15_10805; alcohol dehydrogenase, propanol-preferring: CTJ15_19115.
  Phenylacetonitrile <=> 2-Phenylacetamide. Phenylacetonitrile + H2O <=> 2-Phenylacetamide (R07854, EC 4.2.1.84). Catalysed by nitrile hydratase subunit alpha: CTJ15_04900; nitrile hydratase subunit beta: CTJ15_04890, CTJ15_04895.
  2-Phenylacetamide <=> Phenylacetic acid. 2-Phenylacetamide + H2O <=> Phenylacetic acid + Ammonia (R02540, EC 3.5.1.4). Catalysed by amidase: CTJ15_11535, CTJ15_11545, CTJ15_18215.
  alpha-Oxo-benzeneacetic acid <=> Benzaldehyde. alpha-Oxo-benzeneacetic acid <=> Benzaldehyde + CO2 (R01764, EC 4.1.1.7). Catalysed by benzoylformate decarboxylase: CTJ15_17635.
  Bromoxynil <=> 3,5-Dibromo-4-hydroxybenzamide. Bromoxynil + H2O <=> 3,5-Dibromo-4-hydroxybenzamide (R07780, EC 4.2.1.84). Catalysed by nitrile hydratase subunit alpha: CTJ15_04900; nitrile hydratase subunit beta: CTJ15_04890, CTJ15_04895.
  Benzonitrile <=> Benzamide. Benzonitrile + H2O <=> Benzamide (R05596, EC 4.2.1.84). Catalysed by nitrile hydratase subunit alpha: CTJ15_04900; nitrile hydratase subunit beta: CTJ15_04890, CTJ15_04895.
  Benzamide <=> Benzoate. Benzamide + H2O <=> Benzoate + Ammonia (R05590, EC 3.5.1.4). Catalysed by amidase: CTJ15_11535, CTJ15_11545, CTJ15_18215.
  5-Fluoromuconolactone <=> 2-Maleylacetate. 5-Fluoromuconolactone + H2O <=> 2-Maleylacetate + Hydrofluoric acid (R08120, EC 3.1.1.45). Catalysed by carboxymethylenebutenolidase: CTJ15_06805, CTJ15_12920, CTJ15_21890.
  3-Fluoro-cis,cis-muconate <=> 4-Fluoromuconolactone (R08116, EC 5.5.1.1). Catalysed by muconate cycloisomerase: CTJ15_11485.
  4-Fluoromuconolactone <=> 2-Maleylacetate. 4-Fluoromuconolactone + H2O <=> 2-Maleylacetate + Hydrofluoric acid (R08121, EC 3.1.1.45). Catalysed by carboxymethylenebutenolidase: CTJ15_06805, CTJ15_12920, CTJ15_21890.
  L-Fucose <=> L-Fucono-1,5-lactone. L-Fucose + NAD+ <=> L-Fucono-1,5-lactone + NADH + H+ (R08926, EC 1.1.1.122). Catalysed by D-threo-aldose 1-dehydrogenase: CTJ15_01725, CTJ15_18050.
  L-Fucono-1,5-lactone <=> L-Fuconate. L-Fucono-1,5-lactone + H2O <=> L-Fuconate (R10689, EC 3.1.1.120). Catalysed by L-fucono-1,5-lactonase: CTJ15_01720.
  2-Dehydro-3-deoxy-L-fuconate <=> 2,4-Diketo-3-deoxy-L-fuconate. 2-Dehydro-3-deoxy-L-fuconate + NAD+ <=> 2,4-Diketo-3-deoxy-L-fuconate + NADH + H+ (R10690, EC 1.1.1.434). Catalysed by 2-dehydro-3-deoxy-L-fuconate 4-dehydrogenase: CTJ15_14940.
  2,3,5-Trichlorodienelactone <=> 2,3,5-Trichloromaleylacetate. 2,3,5-Trichlorodienelactone + H2O <=> 2,3,5-Trichloromaleylacetate (R09136, EC 3.1.1.45). Catalysed by carboxymethylenebutenolidase: CTJ15_06805, CTJ15_12920, CTJ15_21890.
  2,3,5-Trichloromaleylacetate <=> 2,4-Dichloro-3-oxoadipate. 2,3,5-Trichloromaleylacetate + 2 NADH + 2 H+ <=> 2,4-Dichloro-3-oxoadipate + 2 NAD+ + Hydrochloric acid (R09137, EC 1.3.1.32). Catalysed by maleylacetate reductase: CTJ15_00575.
  2,3,5-Trichloromaleylacetate <=> 2,4-Dichloro-3-oxoadipate. 2,3,5-Trichloromaleylacetate + 2 NADPH + 2 H+ <=> 2,4-Dichloro-3-oxoadipate + 2 NADP+ + Hydrochloric acid (R09138, EC 1.3.1.32). Catalysed by maleylacetate reductase: CTJ15_00575.
  3-Chloro-2-methyldienelactone <=> 3-Chloro-2-methylmaleylacetate. 3-Chloro-2-methyldienelactone + H2O <=> 3-Chloro-2-methylmaleylacetate (R09220, EC 3.1.1.45). Catalysed by carboxymethylenebutenolidase: CTJ15_06805, CTJ15_12920, CTJ15_21890.
  2-Chloro-5-methyl-cis-dienelactone <=> 2-Chloro-5-methylmaleylacetate. 2-Chloro-5-methyl-cis-dienelactone + H2O <=> 2-Chloro-5-methylmaleylacetate (R09222, EC 3.1.1.45). Catalysed by carboxymethylenebutenolidase: CTJ15_06805, CTJ15_12920, CTJ15_21890.
  2-Chloro-5-methylmaleylacetate <=> 5-Methylmaleylacetate. 2-Chloro-5-methylmaleylacetate + NADH + H+ <=> 5-Methylmaleylacetate + NAD+ + Hydrochloric acid (R09223, EC 1.3.1.32). Catalysed by maleylacetate reductase: CTJ15_00575.
  5-Methylmaleylacetate <=> 2-Methyl-3-oxoadipate. 5-Methylmaleylacetate + NADH + H+ <=> 2-Methyl-3-oxoadipate + NAD+ (R09224, EC 1.3.1.32). Catalysed by maleylacetate reductase: CTJ15_00575.
  Gallate <=> (1E)-4-Oxobut-1-ene-1,2,4-tricarboxylate. Gallate + Oxygen <=> (1E)-4-Oxobut-1-ene-1,2,4-tricarboxylate (R09565, EC 1.13.11.57). Catalysed by gallate dioxygenase: CTJ15_00885.
  Methanesulfonic acid <=> Sulfite. Methanesulfonic acid + Reduced FMN + Oxygen <=> FMN + Sulfite + H2O + Formaldehyde (R10206, EC 1.14.14.34, 1.14.14.5). Catalysed by alkanesulfonate monooxygenase: ssuD (CTJ15_01500), CTJ15_01520, ssuD (CTJ15_18135), CTJ15_22395.
  L-Rhamnose <=> L-Rhamnono-1,4-lactone. L-Rhamnose + NADP+ <=> L-Rhamnono-1,4-lactone + NADPH + H+ (R10788, EC 1.1.1.377, 1.1.1.378). Catalysed by L-rhamnose 1-dehydrogenase: CTJ15_21290.
  L-Rhamnose <=> L-Rhamnono-1,4-lactone. L-Rhamnose + NAD+ <=> L-Rhamnono-1,4-lactone + NADH + H+ (R10995, EC 1.1.1.378). Catalysed by L-rhamnose 1-dehydrogenase: CTJ15_21290.
  3,24-Dioxocholest-4-en-26-oyl-CoA <=> 3-Oxochol-4-en-24-oyl-CoA. 3,24-Dioxocholest-4-en-26-oyl-CoA + CoA <=> 3-Oxochol-4-en-24-oyl-CoA + Propanoyl-CoA (R13467, EC 2.3.1.16). Catalysed by acetyl-CoA acyltransferase: CTJ15_01195, CTJ15_02310, CTJ15_18230.
  3,22-Dioxochol-4-en-24-oyl-CoA <=> 3-Oxopregnene-20-carboxyl-CoA. 3,22-Dioxochol-4-en-24-oyl-CoA + CoA <=> 3-Oxopregnene-20-carboxyl-CoA + Acetyl-CoA (R13471, EC 2.3.1.16). Catalysed by acetyl-CoA acyltransferase: CTJ15_01195, CTJ15_02310, CTJ15_18230.
  3-[(3aS,4S,5R,7aS)-5-Hydroxy-7a-methyl-1-oxooctahydro-1H-inden-4-yl]-3-oxopropanoyl-CoA <=> (3aS,4S,5R,7aS)-5-Hydroxy-7a-methyl-1-oxooctahydro-1H-indene-4-carboxyl-CoA + Acetyl-CoA. 3-[(3aS,4S,5R,7aS)-5-Hydroxy-7a-methyl-1-oxooctahydro-1H-inden-4-yl]-3-oxopropanoyl-CoA + CoA <=> (3aS,4S,5R,7aS)-5-Hydroxy-7a-methyl-1-oxooctahydro-1H-indene-4-carboxyl-CoA + Acetyl-CoA (R13479, EC 2.3.1.16). Catalysed by acetyl-CoA acyltransferase: CTJ15_01195, CTJ15_02310, CTJ15_18230.
  9-Carboxy-6-methyl-3,7-dioxononanoyl-CoA <=> 7-Carboxy-4-methyl-5-oxoheptanoyl-CoA. 9-Carboxy-6-methyl-3,7-dioxononanoyl-CoA + CoA <=> 7-Carboxy-4-methyl-5-oxoheptanoyl-CoA + Acetyl-CoA (R13483, EC 2.3.1.16). Catalysed by acetyl-CoA acyltransferase: CTJ15_01195, CTJ15_02310, CTJ15_18230.

Other genes on the map:
  CTJ15_01715: fucose-binding protein [K02431; EC 5.1.3.29]
  CTJ15_12215: 2Fe-2S ferredoxin [K04755]
  CTJ15_00100: p-hydroxycinnamoyl CoA hydratase/lyase [K18383; EC 4.1.2.61]
  CTJ15_17200: 3-keto-5-aminohexanoate cleavage protein [K27848; EC 2.3.1.318]

Modules complete in this genome:
  Pentose phosphate pathway, non-oxidative phase, fructose-6P => ribose-5P (M00007)
  Assimilatory nitrate reduction, nitrate => ammonia (M00531)
  Phosphate acetyltransferase-acetate kinase pathway, acetyl-CoA => acetate (M00579)
  CAM (Crassulacean acid metabolism), dark (M00168)
  CAM (Crassulacean acid metabolism), light (M00169)
  Methylcitrate cycle (M00982)

Related pathways:
  Glycolysis / Gluconeogenesis; Citrate cycle (TCA cycle); Pentose phosphate pathway; Fructose and mannose metabolism; Ascorbate and aldarate metabolism; Purine metabolism; Glycine, serine and threonine metabolism; Lysine biosynthesis; Lysine degradation; Tyrosine metabolism; Phenylalanine metabolism; Chlorocyclohexane and chlorobenzene degradation; Benzoate degradation; Fluorobenzoate degradation; Phosphonate and phosphinate metabolism; Inositol phosphate metabolism; Pyruvate metabolism; Dioxin degradation; Xylene degradation; Toluene degradation; Polycyclic aromatic hydrocarbon degradation; Chloroalkane and chloroalkene degradation; Naphthalene degradation; Aminobenzoate degradation; Glyoxylate and dicarboxylate metabolism; Styrene degradation; Methane metabolism; Vitamin B6 metabolism; Nicotinate and nicotinamide metabolism; Pinene, camphor and geraniol degradation; Nitrogen metabolism; Sulfur metabolism; Caprolactam degradation
